Generic genome-scale metabolic model of Homo sapiens (QuantitativeBiology/ai-hackathon-humangem): Dietary fiber binding
Organism: Homo sapiens
12 reactions.

reaction | equation | compartment | EC | gene rule | PMID
MAR06867: Binding of Betaglucans with Glycocholate | glycocholate + Beta-Glucans => Beta Glucan-Glycocholate Complex | extracellular | - | - | 19119839, 19337540, 17251929
MAR06868: Binding of Betaglucans with Taurocholate | taurocholate + Beta-Glucans => beta glucan-taurocholic acid complex | extracellular | - | - | 19119839, 19337540, 17251929
MAR06869: Binding of Betaglucans with Taurodeoxycholate | taurodeoxycholate + Beta-Glucans => beta glucan-taurodeoxycholic acid complex | extracellular | - | - | 19119839, 19337540, 17251929
MAR06919: Binding of Guar Gums with Deoxyxholic Acid | 3alpha,12alpha-dihydroxy-5beta-cholanate + Gums => guar gum-deoxyxholic acid complex | extracellular | - | - | 21611850, 7825524
MAR06920: Binding of Guar Gums with Glycocholate | glycocholate + Gums => Guar Gum-Glycocholate Complex | extracellular | - | - | 21611850, 7825524
MAR06922: Binding of Guar Gums with Taurocholate | taurocholate + Gums => guar gum-taurocholic acid complex | extracellular | - | - | 21611850, 7825524
MAR07159: Binding of Pectins with Deoxycholic Acid | 3alpha,12alpha-dihydroxy-5beta-cholanate + H+ + Pectin => pectin-deoxycholic acid complex | extracellular | - | - | 16925468, 12537466, 9808647
MAR07176: Binding of Pectins with Glycocholate | glycocholate + H+ + Pectin => Pectin-Glycocholate Complex | extracellular | - | - | 16925468, 12537466, 9808647
MAR07177: Binding of Pectins with Taurocholate | H+ + taurocholate + Pectin => pectin-taurocholic acid complex | extracellular | - | - | 16925468, 12537466, 9808647
MAR07195: Binding of Psyllium with Glycocholate | glycocholate + Psyllium => psillium-glycocholic acid complex | extracellular | - | - | -
MAR07255: Binding of Psyllium with Taurocholate | taurocholate + Psyllium => psyllium-taurocholic acid complex | extracellular | - | - | -
MAR07439: Binding of Psyllium with Taurodeoxycholate | taurodeoxycholate + Psyllium => psyllium-taurodeoxycholic acid complex | extracellular | - | - | -